(5Z)-dodecenoate biosynthesis I in an organism or community that the file does not name
Subsystem of PC (cumbof/muODE), a genome-scale metabolic model of an organism or community that the file does not name. It holds 75 reactions and 6 genes.

reaction | equation | compartment | EC | gene rule | PMID
rxn05324_c0: Dodecanoyl-[acyl-carrier protein]:malonyl-CoA C-acyltransferase(decarboxylating, oxoacyl- and enoyl-reducing) | H+ + NADH + (2E)-Dodecenoyl-[acp] → NAD + Dodecanoyl-ACP | cytosol | 2.3.1.85, 2.3.1.86 | CP102288_1_2608 or CP102288_1_2674 | -
rxn05345_c0: dodecanoyl-[acyl-carrier-protein]:malonyl-[acyl-carrier-protein] C-acyltransferase (decarboxylating) | H+ + Dodecanoyl-ACP + Malonyl-acyl-carrierprotein- → CO2 + 3-oxotetradecanoyl-acp + ACP | cytosol | 2.3.1.180 | CP102288_1_1806 or CP102288_1_2353 or CP102288_1_2608 or CP102288_1_2674 | -
rxn05342_c0: (3R)-3-Hydroxytetradecanoyl-[acyl-carrier-protein]:NADP+ oxidoreductase | NADP + HMA ⇌ H+ + NADPH + 3-oxotetradecanoyl-acp | cytosol | 2.3.1.85, 2.3.1.86 | CP102288_1_2608 or CP102288_1_2674 or CP102288_1_45 | -
rxn05329_c0: (3R)-3-Hydroxybutanoyl-[acyl-carrier-protein] hydro-lyase | (R)-3-Hydroxybutanoyl-[acyl-carrier protein] → H2O + But-2-enoyl-[acyl-carrier protein] | cytosol | 4.2.1.59 | CP102288_1_1540 | -
rxn05322_c0: Butyryl-[acyl-carrier protein]:malonyl-CoA C-acyltransferase(decarboxylating, oxoacyl- and enoyl-reducing) | H+ + NADH + But-2-enoyl-[acyl-carrier protein] → NAD + Butyryl-ACP | cytosol | 2.3.1.85, 2.3.1.86 | CP102288_1_2608 or CP102288_1_2674 | -
rxn05346_c0: butyryl-[acyl-carrier protein]:malonyl-[acyl-carrier-protein] C-acyltransferase (decarboxylating) | H+ + Butyryl-ACP + Malonyl-acyl-carrierprotein- → CO2 + 3-Oxohexanoyl-[acp] + ACP | cytosol | 2.3.1.180 | CP102288_1_1806 or CP102288_1_2353 or CP102288_1_2608 or CP102288_1_2674 | -
rxn05337_c0: (3R)-3-Hydroxyhexanoyl-[acyl-carrier-protein]:NADP+ oxidoreductase | NADP + D-3-Hydroxyhexanoyl-[acp] ⇌ H+ + NADPH + 3-Oxohexanoyl-[acp] | cytosol | 2.3.1.85, 2.3.1.86 | CP102288_1_2608 or CP102288_1_2674 or CP102288_1_45 | -
rxn07981_c0: 3-hydroxyacyl-[acyl-carrier-protein] dehydratase (n-C4:0) | (R)-3-Hydroxyacyl-[acyl-carrier protein] ⇌ H2O + But-2-enoyl-[acyl-carrier protein] | cytosol | 4.2.1.59 | CP102288_1_1540 | -
rxn05330_c0: (3R)-3-Hydroxybutanoyl-[acyl-carrier-protein] hydro-lyase | D-3-Hydroxyhexanoyl-[acp] ⇌ H2O + (2E)-Hexenoyl-[acp] | cytosol | 4.2.1.59 | CP102288_1_1540 or CP102288_1_2608 or CP102288_1_2674 | -
rxn05326_c0: Hexanoyl-[acyl-carrier protein]:malonyl-CoA C-acyltransferase(decarboxylating, oxoacyl- and enoyl-reducing) | H+ + NADH + (2E)-Hexenoyl-[acp] → NAD + Hexanoyl-ACP | cytosol | 2.3.1.85, 2.3.1.86 | CP102288_1_2608 or CP102288_1_2674 | -
rxn05350_c0: hexanoyl-[acyl-carrier protein]:malonyl-[acyl-carrier-protein] C-acyltransferase (decarboxylating) | H+ + Hexanoyl-ACP + Malonyl-acyl-carrierprotein- → CO2 + 3-oxooctanoyl-acp + ACP | cytosol | 2.3.1.180 | CP102288_1_1806 or CP102288_1_2353 or CP102288_1_2608 or CP102288_1_2674 | -
rxn05341_c0: (3R)-3-Hydroxyoctanoyl-[acyl-carrier-protein]:NADP+ oxidoreductase | NADP + (R)-3-Hydroxyoctanoyl-[acyl-carrier protein] ⇌ H+ + NADPH + 3-oxooctanoyl-acp | cytosol | 2.3.1.85, 2.3.1.86 | CP102288_1_2608 or CP102288_1_2674 or CP102288_1_45 | -
rxn05332_c0: (3R)-3-Hydroxypalmitoyl-[acyl-carrier-protein] hydro-lyase | R-3-hydroxypalmitoyl-acyl-carrierprotein- ⇌ H2O + (2E)-Hexadecenoyl-[acp] | cytosol | 4.2.1.59 | CP102288_1_1540 or CP102288_1_2608 or CP102288_1_2674 | -
rxn05328_c0: Hexadecanoyl-[acyl-carrier protein]:malonyl-CoA C-acyltransferase(decarboxylating, oxoacyl- and enoyl-reducing) | H+ + NADH + (2E)-Hexadecenoyl-[acp] → NAD + hexadecanoyl-acp | cytosol | 2.3.1.85, 2.3.1.86 | CP102288_1_2608 or CP102288_1_2674 | -
rxn08392_c0: trans hexadecenoyl-[acp] reductase | H+ + NADH + (2E)-Hexadecenoyl-[acp] → NAD + Palmitoyl-ACP | cytosol | 1.3.1.9 | - | -
rxn08001_c0: 3-oxoacyl-[acyl-carrier-protein] synthase (n-C18:0) | H+ + Malonyl-acyl-carrierprotein- + Palmitoyl-ACP → CO2 + ACP + 3-Oxooctadecanoyl-[acyl-carrier protein] | cytosol | 2.3.1.179, 2.3.1.41 | CP102288_1_2353 | -
rxn07992_c0: 3-oxoacyl-[acyl-carrier-protein] reductase (n-C18:0) | H+ + NADPH + 3-Oxooctadecanoyl-[acyl-carrier protein] ⇌ NADP + R-3-Hydroxyoctadecanoyl-acyl-carrierprotein- | cytosol | 1.1.1.100 | CP102288_1_45 | -
rxn07979_c0: 3-hydroxyacyl-[acyl-carrier-protein] dehydratase (n-C18:0) | R-3-Hydroxyoctadecanoyl-acyl-carrierprotein- → H2O + trans-octadec-2-enoyl-[acyl-carrier protein] | cytosol | 4.2.1.59 | CP102288_1_1540 | -
rxn05334_c0: (3R)-3-Hydroxybutanoyl-[acyl-carrier-protein] hydro-lyase | (R)-3-Hydroxyoctanoyl-[acyl-carrier protein] → H2O + (2E)-Octenoyl-[acp] | cytosol | 4.2.1.59 | CP102288_1_1540 or CP102288_1_2608 or CP102288_1_2674 | -
rxn05325_c0: Octanoyl-[acyl-carrier protein]:malonyl-CoA C-acyltransferase(decarboxylating, oxoacyl- and enoyl-reducing) | H+ + NADH + (2E)-Octenoyl-[acp] → NAD + Octanoyl-ACP | cytosol | 2.3.1.85, 2.3.1.86 | CP102288_1_2608 or CP102288_1_2674 | -
rxn05343_c0: Octanoyl-[acyl-carrier protein]:malonyl-[acyl-carrier-protein] C-acyltransferase (decarboxylating) | H+ + Octanoyl-ACP + Malonyl-acyl-carrierprotein- → CO2 + 3-oxodecanoyl-acp + ACP | cytosol | 2.3.1.180 | CP102288_1_1806 or CP102288_1_2353 or CP102288_1_2608 or CP102288_1_2674 | -
rxn05338_c0: (3R)-3-Hydroxydecanoyl-[acyl-carrier-protein]:NADP+ oxidoreductase | H+ + NADPH + 3-oxodecanoyl-acp → NADP + (R)-3-Hydroxydecanoyl-[acyl-carrier protein] | cytosol | 2.3.1.85, 2.3.1.86 | CP102288_1_2608 or CP102288_1_2674 or CP102288_1_45 | -
rxn05333_c0: (3R)-3-Hydroxybutanoyl-[acyl-carrier-protein] hydro-lyase | (R)-3-Hydroxydecanoyl-[acyl-carrier protein] ⇌ H2O + (2E)-Decenoyl-[acp] | cytosol | 4.2.1.59 | CP102288_1_1540 or CP102288_1_2608 or CP102288_1_2674 | -
rxn05327_c0: Decanoyl-[acyl-carrier protein]:malonyl-CoA C-acyltransferase(decarboxylating, oxoacyl- and enoyl-reducing) | H+ + NADH + (2E)-Decenoyl-[acp] → NAD + Decanoyl-ACP | cytosol | 2.3.1.85, 2.3.1.86 | CP102288_1_2608 or CP102288_1_2674 | -
rxn05348_c0: Decanoyl-[acyl-carrier protein]:malonyl-[acyl-carrier-protein] C-acyltransferase (decarboxylating) | H+ + Decanoyl-ACP + Malonyl-acyl-carrierprotein- → CO2 + 3-oxododecanoyl-acp + ACP | cytosol | 2.3.1.180 | CP102288_1_1806 or CP102288_1_2353 or CP102288_1_2608 or CP102288_1_2674 | -
rxn05340_c0: (3R)-3-Hydroxydodecanoyl-[acyl-carrier-protein]:NADP+ oxidoreductase | NADP + D-3-Hydroxydodecanoyl-[acp] ⇌ H+ + NADPH + 3-oxododecanoyl-acp | cytosol | 2.3.1.85, 2.3.1.86 | CP102288_1_2608 or CP102288_1_2674 or CP102288_1_45 | -
rxn05335_c0: (3R)-3-Hydroxypalmitoyl-[acyl-carrier-protein] hydro-lyase | HMA ⇌ H2O + (2E)-Tetradecenoyl-[acp] | cytosol | 4.2.1.59 | CP102288_1_1540 or CP102288_1_2608 or CP102288_1_2674 | -
rxn05323_c0: Tetradecanoyl-[acyl-carrier protein]:malonyl-CoA C-acyltransferase(decarboxylating, oxoacyl- and enoyl-reducing) | H+ + NADH + (2E)-Tetradecenoyl-[acp] → NAD + Myristoyl-ACP | cytosol | 2.3.1.85, 2.3.1.86 | CP102288_1_2608 or CP102288_1_2674 | -
rxn05344_c0: Tetradecanoyl-[acyl-carrier protein]:malonyl-[acyl-carrier-protein] C-acyltransferase (decarboxylating) | H+ + Myristoyl-ACP + Malonyl-acyl-carrierprotein- → CO2 + 3-oxohexadecanoyl-acp + ACP | cytosol | 2.3.1.180 | CP102288_1_1806 or CP102288_1_2353 or CP102288_1_2608 or CP102288_1_2674 | -
rxn05336_c0: (3R)-3-Hydroxypalmitoyl-[acyl-carrier-protein]:NADP+ oxidoreductase | NADP + R-3-hydroxypalmitoyl-acyl-carrierprotein- ⇌ H+ + NADPH + 3-oxohexadecanoyl-acp | cytosol | 2.3.1.85, 2.3.1.86 | CP102288_1_2608 or CP102288_1_2674 or CP102288_1_45 | -
rxn05339_c0: (3R)-3-Hydroxybutanoyl-[acyl-carrier protein]:NADP+ oxidoreductase | NADP + (R)-3-Hydroxybutanoyl-[acyl-carrier protein] ⇌ H+ + NADPH + Acetoacetyl-ACP | cytosol | 2.3.1.85, 2.3.1.86 | CP102288_1_2608 or CP102288_1_2674 or CP102288_1_45 | -
rxn05347_c0: Acyl-[acyl-carrier-protein]:malonyl-[acyl-carrier-protein] C-acyltransferase (decarboxylating) | H+ + Malonyl-acyl-carrierprotein- + Acetyl-ACP → CO2 + Acetoacetyl-ACP + ACP | cytosol | 2.3.1.180 | CP102288_1_1806 or CP102288_1_2353 or CP102288_1_2608 or CP102288_1_2674 | -
rxn05360_c0: 4-methyl-3-oxo-hexanoyl-ACP:NADP+ oxidoreductase | H+ + NADPH + 4-methyl-3-oxo-hexanoyl-ACP ⇌ NADP + 4-methyl-3-hydroxy-hexanoyl-ACP | cytosol | 1.1.1.100 | CP102288_1_45 | -
rxn05364_c0: 6-methyl-3-oxo-octanoyl-ACP:NADP+ oxidoreductase | H+ + NADPH + 6-methyl-3-oxo-octanoyl-ACP ⇌ NADP + 6-methyl-3-hydroxy-octanoyl-ACP | cytosol | 1.1.1.100 | CP102288_1_45 | -
rxn05368_c0: 8-methyl-3-oxo-decanoyl-ACP:NADP+ oxidoreductase | H+ + NADPH + 8-methyl-3-oxo-decanoyl-ACP ⇌ NADP + 8-methyl-3-hydroxy-decanoyl-ACP | cytosol | 1.1.1.100 | CP102288_1_45 | -
rxn05372_c0: 10-methyl-3-oxo-dodecanoyl-ACP:NADP+ oxidoreductase | H+ + NADPH + 10-methyl-3-oxo-dodecanoyl-ACP ⇌ NADP + 10-methyl-3-hydroxy-dodecanoyl-ACP | cytosol | 1.1.1.100 | CP102288_1_45 | -
rxn05376_c0: 12-methyl-3-oxo-tetra-decanoyl-ACP:NADP+ oxidoreductase | H+ + NADPH + 12-methyl-3-oxo-tetra-decanoyl-ACP ⇌ NADP + 12-methyl-3-hydroxy-tetra-decanoyl-ACP | cytosol | 1.1.1.100 | CP102288_1_45 | -
rxn05380_c0: 14-methyl-3-oxo-hexa-decanoyl-ACP:NADP+ oxidoreductase | H+ + NADPH + 14-methyl-3-oxo-hexa-decanoyl-ACP ⇌ NADP + 14-methyl-3-hydroxy-hexa-decanoyl-ACP | cytosol | 1.1.1.100 | CP102288_1_45 | -
rxn05385_c0: 5-methyl-3-oxo-hexanoyl-ACP:NADP+ oxidoreductase | H+ + NADPH + 5-methyl-3-oxo-hexanoyl-ACP ⇌ NADP + 5-methyl-3-hydroxy-hexanoyl-ACP | cytosol | 1.1.1.100 | CP102288_1_45 | -
rxn05389_c0: 7-methyl-3-oxo-octanoyl-ACP:NADP+ oxidoreductase | H+ + NADPH + 7-methyl-3-oxo-octanoyl-ACP ⇌ NADP + 7-methyl-3-hydroxy-octanoyl-ACP | cytosol | 1.1.1.100 | CP102288_1_45 | -
rxn05393_c0: 9-methyl-3-oxo-decanoyl-ACP:NADP+ oxidoreductase | H+ + NADPH + 9-methyl-3-oxo-decanoyl-ACP ⇌ NADP + 9-methyl-3-hydroxy-decanoyl-ACP | cytosol | 1.1.1.100 | CP102288_1_45 | -
rxn05397_c0: 11-methyl-3-oxo-dodecanoyl-ACP:NADP+ oxidoreductase | H+ + NADPH + 11-methyl-3-oxo-dodecanoyl-ACP ⇌ NADP + 11-methyl-3-hydroxy-dodecanoyl-ACP | cytosol | 1.1.1.100 | CP102288_1_45 | -
rxn05401_c0: 13-methyl-3-oxo-tetra-decanoyl-ACP:NADP+ oxidoreductase | H+ + NADPH + 13-methyl-3-oxo-tetra-decanoyl-ACP ⇌ NADP + 13-methyl-3-hydroxy-tetra-decanoyl-ACP | cytosol | 1.1.1.100 | CP102288_1_45 | -
rxn05405_c0: 15-methyl-3-oxo-hexa-decanoyl-ACP:NADP+ oxidoreductase | H+ + NADPH + 15-methyl-3-oxo-hexa-decanoyl-ACP ⇌ NADP + 15-methyl-3-hydroxy-hexa-decanoyl-ACP | cytosol | 1.1.1.100 | CP102288_1_45 | -
rxn05410_c0: 4-methyl-3-oxo-pentanoyl-ACP:NADP+ oxidoreductase | H+ + NADPH + 4-methyl-3-oxo-pentanoyl-ACP ⇌ NADP + 4-methyl-3-hydroxy-pentanoyl-ACP | cytosol | 1.1.1.100 | CP102288_1_45 | -
rxn05414_c0: 6-methyl-3-oxo-heptanoyl-ACP:NADP+ oxidoreductase | H+ + NADPH + 6-methyl-3-oxo-heptanoyl-ACP ⇌ NADP + 6-methyl-3-hydroxy-heptanoyl-ACP | cytosol | 1.1.1.100 | CP102288_1_45 | -
rxn05418_c0: 8-methyl-3-oxo-nonanoyl-ACP:NADP+ oxidoreductase | H+ + NADPH + 8-methyl-3-oxo-nonanoyl-ACP ⇌ NADP + 8-methyl-3-hydroxy-nonanoyl-ACP | cytosol | 1.1.1.100 | CP102288_1_45 | -
rxn05422_c0: 10-methyl-3-oxo-undecanoyl-ACP:NADP+ oxidoreductase | H+ + NADPH + 10-methyl-3-oxo-undecanoyl-ACP ⇌ NADP + 10-methyl-3-hydroxy-undecanoyl-ACP | cytosol | 1.1.1.100 | CP102288_1_45 | -
rxn05426_c0: 12-methyl-3-oxo-tridecanoyl-ACP:NADP+ oxidoreductase | H+ + NADPH + 12-methyl-3-oxo-tridecanoyl-ACP ⇌ NADP + 12-methyl-3-hydroxy-tridecanoyl-ACP | cytosol | 1.1.1.100 | CP102288_1_45 | -
rxn05430_c0: 14-methyl-3-oxo-pentadecanoyl-ACP:NADP+ oxidoreductase | H+ + NADPH + 14-methyl-3-oxo-pentadecanoyl-ACP ⇌ NADP + 14-methyl-3-hydroxy-pentadecanoyl-ACP | cytosol | 1.1.1.100 | CP102288_1_45 | -
rxn05461_c0: 3-Hydroxyoctodecanoyl-ACP:NADP+ oxidoreductase | H+ + NADPH + 3-Oxooctodecanoyl-ACP ⇌ NADP + 3-Hydroxyoctodecanoyl-ACP | cytosol | 1.1.1.100 | CP102288_1_45 | -
rxn05994_c0: acyl-[acyl-carrier-protein]:NAD+ oxidoreductase | H+ + NADH + trans-2,3-Dehydroacyl-[acyl-carrier protein] → NAD + Acyl-[acyl-carrier protein] | cytosol | 1.3.1.9 | - | -
rxn06698_c0: (3R)-3-Hydroxypalmitoyl-[acyl-carrier protein] hydro-lyase | R-3-hydroxypalmitoyl-acyl-carrierprotein- ⇌ H2O + 2-Hexadecenoyl-[acyl-carrier protein] | cytosol | 4.2.1.59 | CP102288_1_1540 | -
rxn07579_c0: rxn07579 | H+ + NADH + (2E)-Octadecenoyl-[acp] → NAD + Stearoyl-[acyl-carrier protein] | cytosol | 1.3.1.9 | - | -
rxn07997_c0: 3-oxoacyl-[acyl-carrier-protein] synthase (n-C12:1) | H+ + Malonyl-acyl-carrierprotein- + cis-dec-3-enoyl-[acyl-carrier protein] → CO2 + ACP + 3-oxo-cis-dodec-5-enoyl-[acyl-carrier protein] | cytosol | 2.3.1.179, 2.3.1.41 | CP102288_1_2353 | -
rxn07987_c0: 3-oxoacyl-[acyl-carrier-protein] reductase (n-C12:1) | H+ + NADPH + 3-oxo-cis-dodec-5-enoyl-[acyl-carrier protein] ⇌ NADP + (R)-3-hydroxy-cis-dodec-5-enoyl-[acyl-carrier protein] | cytosol | 1.1.1.100 | CP102288_1_45 | -
rxn07976_c0: 3-hydroxyacyl-[acyl-carrier-protein] dehydratase (n-C12:1) | (R)-3-hydroxy-cis-dodec-5-enoyl-[acyl-carrier protein] → H2O + trans-3-cis-5-dodecenoyl-[acyl-carrier protein] | cytosol | 4.2.1.59 | CP102288_1_1540 | -
rxn08386_c0: enoyl-[acyl-carrier-protein] reductase (NADH) (n-C12:1) | H+ + NADH + trans-3-cis-5-dodecenoyl-[acyl-carrier protein] ⇌ NAD + cis-dodec-5-enoyl-[acyl-carrier protein] | cytosol | 1.3.1.9 | - | -
rxn07998_c0: 3-oxoacyl-[acyl-carrier-protein] synthase (n-C14:1) | H+ + Malonyl-acyl-carrierprotein- + cis-dodec-5-enoyl-[acyl-carrier protein] → CO2 + ACP + 3-oxo-cis-myristol-7-eoyl-[acyl-carrier protein] | cytosol | 2.3.1.179, 2.3.1.41 | CP102288_1_2353 | -
rxn07989_c0: 3-oxoacyl-[acyl-carrier-protein] reductase (n-C14:1) | H+ + NADPH + 3-oxo-cis-myristol-7-eoyl-[acyl-carrier protein] ⇌ NADP + (R)-3-hydroxy-cis-myristol-7-eoyl-[acyl-carrier protein] | cytosol | 1.1.1.100 | CP102288_1_45 | -
rxn07977_c0: 3-hydroxyacyl-[acyl-carrier-protein] dehydratase (n-C14:1) | (R)-3-hydroxy-cis-myristol-7-eoyl-[acyl-carrier protein] → H2O + trans-3-cis-7-myristoleoyl-[acyl-carrier protein] | cytosol | 4.2.1.59 | CP102288_1_1540 | -
rxn08390_c0: enoyl-[acyl-carrier-protein] reductase (NADH) (n-C14:1) | H+ + NADH + trans-3-cis-7-myristoleoyl-[acyl-carrier protein] ⇌ NAD + Tetradecenoyl-ACP | cytosol | 1.3.1.9 | - | -
rxn08000_c0: 3-oxoacyl-[acyl-carrier-protein] synthase (n-C16:1) | H+ + Malonyl-acyl-carrierprotein- + Tetradecenoyl-ACP → CO2 + ACP + 3-oxo-cis-palm-9-eoyl-[acyl-carrier protein] | cytosol | 2.3.1.179, 2.3.1.41 | CP102288_1_2353 | -
rxn07991_c0: 3-oxoacyl-[acyl-carrier-protein] reductase (n-C16:1) | H+ + NADPH + 3-oxo-cis-palm-9-eoyl-[acyl-carrier protein] ⇌ NADP + (R)-3-hydroxy-cis-palm-9-eoyl-[acyl-carrier protein] | cytosol | 1.1.1.100 | CP102288_1_45 | -
rxn07978_c0: 3-hydroxyacyl-[acyl-carrier-protein] dehydratase (n-C16:1) | (R)-3-hydroxy-cis-palm-9-eoyl-[acyl-carrier protein] → H2O + trans-3-cis-9-palmitoleoyl-[acyl-carrier protein] | cytosol | 4.2.1.59 | CP102288_1_1540 | -
rxn08394_c0: enoyl-[acyl-carrier-protein] reductase (NADH) (n-C16:1) | H+ + NADH + trans-3-cis-9-palmitoleoyl-[acyl-carrier protein] ⇌ NAD + Hexadecenoyl-ACP | cytosol | 1.3.1.9 | - | -
rxn08002_c0: 3-oxoacyl-[acyl-carrier-protein] synthase (n-C18:1) | H+ + Malonyl-acyl-carrierprotein- + Hexadecenoyl-ACP → CO2 + ACP + 3-oxo-cis-vacc-11-enoyl-[acyl-carrier protein] | cytosol | 2.3.1.179, 2.3.1.41 | CP102288_1_2353 | -
rxn07993_c0: 3-oxoacyl-[acyl-carrier-protein] reductase (n-C18:1) | H+ + NADPH + 3-oxo-cis-vacc-11-enoyl-[acyl-carrier protein] ⇌ NADP + (R)-3-hydroxy-cis-vacc-11-enoyl-[acyl-carrier protein] | cytosol | 1.1.1.100 | CP102288_1_45 | -
rxn07980_c0: 3-hydroxyacyl-[acyl-carrier-protein] dehydratase (n-C18:1) | (R)-3-hydroxy-cis-vacc-11-enoyl-[acyl-carrier protein] → H2O + trans-3-cis-11-vacceoyl-[acyl-carrier protein] | cytosol | 4.2.1.59 | CP102288_1_1540 | -
rxn08398_c0: enoyl-[acyl-carrier-protein] reductase (NADH) (n-C18:1) | H+ + NADH + trans-3-cis-11-vacceoyl-[acyl-carrier protein] ⇌ NAD + Octadecenoyl-ACP | cytosol | 1.3.1.9 | - | -
rxn13667_c0: b-ketoacyl synthetase (Iso-C14:0) | 12 H+ + 8 NADPH + 4 Malonyl-acyl-carrierprotein- + Iso-C6:0 ACP → 4 CO2 + 4 H2O + 8 NADP + 4 ACP + Iso-C14:0 ACP | cytosol | 2.3.1.179, 2.3.1.41 | CP102288_1_2353 | -
rxn13668_c0: b-ketoacyl synthetase (Iso-C15:0) | 12 H+ + 8 NADPH + 4 Malonyl-acyl-carrierprotein- + Iso-C7:0 ACP → 4 CO2 + 4 H2O + 8 NADP + 4 ACP + iso-C15:0 ACP | cytosol | 2.3.1.179, 2.3.1.41 | CP102288_1_2353 | -
rxn13669_c0: b-ketoacyl synthetase (C15:0) | 15 H+ + 10 NADPH + 5 Malonyl-acyl-carrierprotein- + Fatty Acid (n-C5:0 ACP) → 5 CO2 + 5 H2O + 10 NADP + 5 ACP + pentadecanoyl-ACP (n-C15:0ACP) | cytosol | 2.3.1.179, 2.3.1.41 | CP102288_1_2353 | -
rxn13671_c0: b-ketoacyl synthetase (Iso-C16:0) | 15 H+ + 10 NADPH + 5 Malonyl-acyl-carrierprotein- + Iso-C6:0 ACP → 5 CO2 + 5 H2O + 10 NADP + 5 ACP + Iso-C16:0 ACP | cytosol | 2.3.1.179, 2.3.1.41 | CP102288_1_2353 | -
rxn13673_c0: b-ketoacyl synthetase (C17:0) | 18 H+ + 12 NADPH + 6 Malonyl-acyl-carrierprotein- + Fatty Acid (n-C5:0 ACP) → 6 CO2 + 6 H2O + 12 NADP + 6 ACP + heptadecanoyl-ACP (n-C17:0ACP) | cytosol | 2.3.1.179, 2.3.1.41 | CP102288_1_2353 | -

Genes: CP102288_1_2608, CP102288_1_2674, CP102288_1_1540, CP102288_1_45, CP102288_1_1806, CP102288_1_2353